terpenoid backbone biosynthesis, MEP/DOXP pathway in an organism or community that the file does not name
Subsystem of Model Exported from COBRA Toolbox (emilpaulitz/PCM), a genome-scale metabolic model of an organism or community that the file does not name. It holds 6 reactions and 5 genes.

1. 1-deoxy-D-xylulose-5-phosphate_isomeroreductase (DXPRI_h), EC 1.1.1.267
   NADP+ + 2-C-Methyl-D-erythritol_4-phosphate ⇌ NADPH + H+, proton + 1-Deoxy-D-xylulose_5-phosphate  (chloroplast)
   Genes: ATKyr_1_5G61420

2. 1-deoxy-D-xylulose-5-phosphate_synthase (DXS_h), EC 2.2.1.7
   Pyruvate + H+, proton + Glyceraldehyde 3-phosphate → CO2, carbon dioxide + 1-Deoxy-D-xylulose_5-phosphate  (chloroplast)
   Genes: ATKyr_1_3G30770 or ATKyr_1_4G22950

3. 2-C-methyl-D-erythritol 4-phosphate cytidylyltransferase (MEPCT_h), EC 2.7.7.60
   Cytidine triphosphate + H+, proton + 2-C-Methyl-D-erythritol_4-phosphate ⇌ Diphosphate, Pyrophosphate + 4-Cytidine_5-diphospho-2-C-methyl-D-erythritol  (chloroplast)
   Genes: ATKyr_1_2G12700

4. CDP-ME_kinase (CDPMEK_h), EC 2.7.1.148
   Adenosine 5-triphosphate + 4-Cytidine_5-diphospho-2-C-methyl-D-erythritol → Adenosine 5-diphosphate + H+, proton + 2-Phospho-4-cytidine_5-diphospho-2-C-methyl-D-erythritol  (chloroplast)
   Genes: ATKyr_1_2G27640

5. (E)-4-hydroxy-3-methylbut-2-enyl-diphosphate synthase (HMEPS_h), EC 1.17.7.1
   H+, proton + 2 Reduced ferredoxin + 2-C-Methyl-D-erythritol 2 4-cyclodiphosphate → H2O, water + 2 Oxidized ferredoxin + [PR0101] 1-Hydroxy-2-methyl-2-butenyl_4-diphosphate  (chloroplast)

6. dimethylallyltranstransferase_d0 (DMAT_h), EC 2.5.1.1
   [PR0101] Isopentenyl_diphosphate + Dimethylallyl_diphosphate → Diphosphate, Pyrophosphate + Geranyl_diphosphate  (chloroplast)

Genes: ATKyr_1_3G30770, ATKyr_1_4G22950, ATKyr_1_5G61420, ATKyr_1_2G12700, ATKyr_1_2G27640